Cardiolipin Biosynthesis CL(20:4(5Z,8Z,11Z,14Z)/20:4(5Z,8Z,11Z,14Z)/20:4(5Z,8Z,11Z,14Z)/20:4(5Z,8Z,11Z,14Z)) (SMP0029703, PW030580)

Organism: Homo sapiens
Category: Metabolite Pathway / Metabolic

Description:
Cardiolipin (CL) is an important component of the inner mitochondrial membrane where it constitutes about 20% of the total lipid composition. It is essential for the optimal function of numerous enzymes that are involved in mitochondrial energy metabolism. (Wikipedia) Cardiolipin biosynthesis occurs mainly in the mitochondria, but there also exists an alternative synthesis route for CDP-diacylglycerol that takes place in the endoplasmic reticulum. This second route may supplement this pathway. All membrane-localized enzymes are coloured dark green in the image. First, dihydroxyacetone phosphate (or glycerone phosphate) from glycolysis is used by the cytosolic enzyme glycerol-3-phosphate dehydrogenase [NAD(+)] to synthesize sn-glycerol 3-phosphate. Second, the mitochondrial outer membrane enzyme glycerol-3-phosphate acyltransferase esterifies an acyl-group to the sn-1 position of sn-glycerol 3-phosphate to form 1-acyl-sn-glycerol 3-phosphate (lysophosphatidic acid or LPA). Third, the enzyme 1-acyl-sn-glycerol-3-phosphate acyltransferase converts LPA into phosphatidic acid (PA or 1,2-diacyl-sn-glycerol 3-phosphate) by esterifying an acyl-group to the sn-2 position of the glycerol backbone. PA is then transferred to the inner mitochondrial membrane to continue cardiolipin synthesis. Fourth, magnesium-dependent phosphatidate cytidylyltransferase catalyzes the conversion of PA into CDP-diacylglycerol. Fifth, CDP-diacylglycerol--glycerol-3-phosphate 3-phosphatidyltransferase synthesizes phosphatidylglycerophosphate (PGP). Sixth, phosphatidylglycerophosphatase and protein-tyrosine phosphatase dephosphorylates PGP to form phosphatidylglycerol (PG). Last, cardiolipin synthase catalyzes the synthesis of cardiolipin by transferring a phosphatidyl group from a second CDP-diacylglycerol to PG. It requires a divalent metal cation cofactor.

Reactions:
1. NADH + Dihydroxyacetone phosphate + Hydrogen Ion => NAD + Glycerol 3-phosphate; catalyst: Glycerol-3-phosphate dehydrogenase [NAD(+)], cytoplasmic (GPD1)
2. Arachidonyl-CoA + Glycerol 3-phosphate => Coenzyme A + LPA(20:4(5Z,8Z,11Z,14Z)/0:0); catalyst: Glycerol-3-phosphate acyltransferase 1, mitochondrial (GPAM)
3. LPA(20:4(5Z,8Z,11Z,14Z)/0:0) + Arachidonyl-CoA => Coenzyme A + PA(20:4(5Z,8Z,11Z,14Z)/20:4(5Z,8Z,11Z,14Z)); catalyst: 1-acyl-sn-glycerol-3-phosphate acyltransferase epsilon (AGPAT5)
4. Cytidine triphosphate + PA(20:4(5Z,8Z,11Z,14Z)/20:4(5Z,8Z,11Z,14Z)) => Pyrophosphate + CDP-DG(20:4(5Z,8Z,11Z,14Z)/20:4(5Z,8Z,11Z,14Z)); catalyst: Phosphatidate cytidylyltransferase 2 (CDS2); EC 2.7.7.41
5. CDP-DG(20:4(5Z,8Z,11Z,14Z)/20:4(5Z,8Z,11Z,14Z)) + Glycerol 3-phosphate => Cytidine monophosphate + PGP(20:4(5Z,8Z,11Z,14Z)/20:4(5Z,8Z,11Z,14Z)); catalyst: CDP-diacylglycerol--glycerol-3-phosphate 3-phosphatidyltransferase, mitochondrial (PGS1); EC 2.7.8.5
6. Water + PGP(20:4(5Z,8Z,11Z,14Z)/20:4(5Z,8Z,11Z,14Z)) => Phosphate + PG(20:4(5Z,8Z,11Z,14Z)/20:4(5Z,8Z,11Z,14Z)); catalyst: Phosphatidylglycerophosphatase and protein-tyrosine phosphatase 1 (PTPMT1)
7. CDP-DG(20:4(5Z,8Z,11Z,14Z)/20:4(5Z,8Z,11Z,14Z)) + PG(20:4(5Z,8Z,11Z,14Z)/20:4(5Z,8Z,11Z,14Z)) => Cytidine monophosphate + CL(20:4(5Z,8Z,11Z,14Z)/20:4(5Z,8Z,11Z,14Z)/20:4(5Z,8Z,11Z,14Z)/20:4(5Z,8Z,11Z,14Z)); catalyst: Cardiolipin synthase (CRLS1)

Linked pathways:
Glycolysis via Dihydroxyacetone phosphate

Proteins:
Phosphatidate cytidylyltransferase 2 (CDS2, O95674); Cardiolipin synthase (CRLS1, Q9UJA2); CDP-diacylglycerol--glycerol-3-phosphate 3-phosphatidyltransferase, mitochondrial (PGS1, Q32NB8); Glycerol-3-phosphate acyltransferase 1, mitochondrial (GPAM, Q9HCL2); Glycerol-3-phosphate dehydrogenase [NAD(+)], cytoplasmic (GPD1, P21695); Phosphatidylglycerophosphatase and protein-tyrosine phosphatase 1 (PTPMT1, Q8WUK0); 1-acyl-sn-glycerol-3-phosphate acyltransferase epsilon (AGPAT5, Q9NUQ2)

Metabolites:
Arachidonyl-CoA; CDP-DG(20:4(5Z,8Z,11Z,14Z)/20:4(5Z,8Z,11Z,14Z)); CL(20:4(5Z,8Z,11Z,14Z)/20:4(5Z,8Z,11Z,14Z)/20:4(5Z,8Z,11Z,14Z)/20:4(5Z,8Z,11Z,14Z)); Coenzyme A; Cytidine monophosphate; Cytidine triphosphate; Dihydroxyacetone phosphate; Glycerol 3-phosphate; Hydrogen Ion; LPA(20:4(5Z,8Z,11Z,14Z)/0:0); NAD; NADH; PA(20:4(5Z,8Z,11Z,14Z)/20:4(5Z,8Z,11Z,14Z)); PG(20:4(5Z,8Z,11Z,14Z)/20:4(5Z,8Z,11Z,14Z)); PGP(20:4(5Z,8Z,11Z,14Z)/20:4(5Z,8Z,11Z,14Z)); Phosphate; Pyrophosphate; Water

References:
PMID 16678169, PMID 21173190, PMID 22409430, PMID 18238778, PMID 16460752, PMID 24549054, PMID 7772607, PMID 14702039, PMID 17974005